One subsystem of P3_B1 (Mvgnu/glyclact), a genome-scale metabolic model of an organism or community that the file does not name: 166 reactions and 164 genes (part 2 of 2).
The model file names no subsystems; reactions are grouped by the subsystem or pathway that their identifiers have in BiGG, VMH, KEGG or MetaCyc, so a group may be only a fragment of its pathway.

90. L leucine reversible transport via proton symport
   H+ [extracellular space] + L-Leucine [extracellular space] -> H+ [cytosol] + L-Leucine [cytosol]
   Genes: HABNMBOG_00457 or HABNMBOG_00953
   MetaNetX MNXR101055

91. Lipoate transport via proton symport
   H+ [extracellular space] + Lipoate [extracellular space] -> H+ [cytosol] + Lipoate [cytosol]
   Genes: HABNMBOG_00507

92. Tripeptide transport
   ATP [cytosol] + H2O [cytosol] + Lysine-glutamine-glycine tripeptide [extracellular space] -> ADP [cytosol] + H+ [cytosol] + Lysine-glutamine-glycine tripeptide [cytosol] + Phosphate [cytosol]
   Genes: HABNMBOG_02151

93. Maltohexaose transport via ABC system
   ATP [cytosol] + H2O [cytosol] + Maltohexaose [extracellular space] -> ADP [cytosol] + H+ [cytosol] + Maltohexaose [cytosol] + Phosphate [cytosol]
   Genes: HABNMBOG_00058 and HABNMBOG_01765
   MetaNetX MNXR101353

94. Maltotriose transport via ABC system, EC 3.6.3
   ATP [cytosol] + H2O [cytosol] + Maltotriose [extracellular space] -> ADP [cytosol] + H+ [cytosol] + Maltotriose [cytosol] + Phosphate [cytosol]
   Genes: HABNMBOG_00058 and HABNMBOG_01765
   MetaNetX MNXR101358

95. Maltose transport via ABC system, EC 3.6.3.19
   ATP [cytosol] + H2O [cytosol] + Maltose [extracellular space] -> ADP [cytosol] + H+ [cytosol] + Maltose [cytosol] + Phosphate [cytosol]
   Genes: HABNMBOG_00058 or HABNMBOG_01356 or HABNMBOG_01765 or (HABNMBOG_01356 and HABNMBOG_01766) or (HABNMBOG_00874 and HABNMBOG_00875 and HABNMBOG_00876) or (HABNMBOG_02129 and HABNMBOG_02130 and HABNMBOG_02131)
   Rhea 22132, 22133; MetaNetX MNXR101362

96. Maltose transport via PEP:Pyr PTS
   Maltose [extracellular space] + Phosphoenolpyruvate [cytosol] -> Maltose 6'-phosphate [cytosol] + Pyruvate [cytosol]
   Genes: HABNMBOG_00052
   MetaNetX MNXR101363

97. L malate reversible transport via proton symport
   H+ [extracellular space] + L-Malate [extracellular space] -> H+ [cytosol] + L-Malate [cytosol]
   Genes: HABNMBOG_01635
   MetaNetX MNXR101372

98. MAN1P transport inout via proton symport
   H+ [extracellular space] + D-Mannose 1-phosphate [extracellular space] <-> H+ [cytosol] + D-Mannose 1-phosphate [cytosol]
   MetaNetX MNXR101377

99. D-mannose transport via PEP:Pyr PTS
   D-Mannose [extracellular space] + Phosphoenolpyruvate [cytosol] -> D-Mannose 6-phosphate [cytosol] + Pyruvate [cytosol]
   Genes: HABNMBOG_01425 or (HABNMBOG_00450 and HABNMBOG_00451 and HABNMBOG_00850) or (HABNMBOG_00450 and HABNMBOG_00451 and HABNMBOG_00851) or (HABNMBOG_00450 and HABNMBOG_00451 and HABNMBOG_00852) or (HABNMBOG_01422 and HABNMBOG_01423 and HABNMBOG_01424)
   MetaNetX MNXR101401

100. L methionine R oxide transport via ABC system
   ATP [cytosol] + H2O [cytosol] + L methionine R oxide [extracellular space] -> ADP [cytosol] + H+ [cytosol] + L methionine R oxide [cytosol] + Phosphate [cytosol]
   Genes: HABNMBOG_01690 or (HABNMBOG_01654 and HABNMBOG_01655 and HABNMBOG_01656)
   MetaNetX MNXR101487

101. L methionine S oxide transport via ABC system
   ATP [cytosol] + H2O [cytosol] + L Methionine S oxide [extracellular space] -> ADP [cytosol] + H+ [cytosol] + L Methionine S oxide [cytosol] + Phosphate [cytosol]
   Genes: HABNMBOG_01690 or (HABNMBOG_01654 and HABNMBOG_01655 and HABNMBOG_01656)
   MetaNetX MNXR101482

102. L-methionine transport via ABC system
   ATP [cytosol] + H2O [cytosol] + L-Methionine [extracellular space] -> ADP [cytosol] + H+ [cytosol] + L-Methionine [cytosol] + Phosphate [cytosol]
   Genes: HABNMBOG_00543 or HABNMBOG_01656 or HABNMBOG_01690 or (HABNMBOG_00155 and HABNMBOG_00156 and HABNMBOG_00157) or (HABNMBOG_00155 and HABNMBOG_00156 and HABNMBOG_00158) or (HABNMBOG_00155 and HABNMBOG_00156 and HABNMBOG_00159) or (HABNMBOG_00155 and HABNMBOG_00156 and HABNMBOG_00160) or (HABNMBOG_01654 and HABNMBOG_01655 and HABNMBOG_01656)
   Rhea 29779, 29780; MetaNetX MNXR101489

103. D-Mannitol 1-phosphate transport (transport mechanism unknown - evidence from biolog data)
   D-Mannitol 1-phosphate [extracellular space] <-> D-Mannitol 1-phosphate [cytosol]

104. Mannitol transport via PEP:Pyr PTS
   D-Mannitol [extracellular space] + Phosphoenolpyruvate [cytosol] -> D-Mannitol 1-phosphate [cytosol] + Pyruvate [cytosol]
   Genes: HABNMBOG_00523 or (HABNMBOG_00450 and HABNMBOG_00451 and HABNMBOG_00522 and HABNMBOG_00524)
   MetaNetX MNXR101677

105. Manganese transport via ABC system, EC 3.6.3.35
   ATP [cytosol] + H2O [cytosol] + Manganese [extracellular space] -> ADP [cytosol] + H+ [cytosol] + Manganese [cytosol] + Phosphate [cytosol]
   Genes: HABNMBOG_01633 or HABNMBOG_02032 or HABNMBOG_02381 or (HABNMBOG_01319 and HABNMBOG_01320 and HABNMBOG_01321)
   Rhea 17365, 17366; MetaNetX MNXR101680

106. Manganese transport in via proton symport
   H+ [extracellular space] + Manganese [extracellular space] -> H+ [cytosol] + Manganese [cytosol]
   Genes: HABNMBOG_00734 or HABNMBOG_01229
   Rhea 29007, 29008; MetaNetX MNXR101681

107. Methanesulfonate transport via ABC system
   ATP [cytosol] + H2O [cytosol] + Methanesulfonate [extracellular space] -> ADP [cytosol] + H+ [cytosol] + Methanesulfonate [cytosol] + Phosphate [cytosol]
   Genes: HABNMBOG_00863
   MetaNetX MNXR101741

108. Sodium proton antiporter (H:NA is 2)
   2 H+ [extracellular space] + Sodium [cytosol] -> 2 H+ [cytosol] + Sodium [extracellular space]
   Genes: HABNMBOG_01226
   Rhea 29251, 29252; MetaNetX MNXR101915

109. Nickel transport via ABC system, EC 3.6.3.24
   ATP [cytosol] + H2O [cytosol] + Nickel [extracellular space] -> ADP [cytosol] + H+ [cytosol] + Nickel [cytosol] + Phosphate [cytosol]
   Genes: HABNMBOG_01690 or HABNMBOG_02362 or HABNMBOG_02588
   Rhea 15557, 15558; MetaNetX MNXR101959

110. Nitrite transport out via proton antiport
   H+ [extracellular space] + Nitrite [cytosol] -> H+ [cytosol] + Nitrite [extracellular space]
   Rhea 28979, 28980; MetaNetX MNXR101985

111. Nitrate transport in via proton symport
   H+ [extracellular space] + Nitrate [cytosol] -> H+ [cytosol] + Nitrate [extracellular space]
   MetaNetX MNXR101994

112. Octadecanoate transport via proton symport
   H+ [periplasm] + Octadecanoate (n-C18:0) [periplasm] -> H+ [cytosol] + Octadecanoate (n-C18:0) [cytosol]
   MetaNetX MNXR102142

113. L phenylalanine reversible transport via proton symport
   H+ [extracellular space] + L-Phenylalanine [extracellular space] -> H+ [cytosol] + L-Phenylalanine [cytosol]
   Genes: HABNMBOG_01519
   Rhea 28923, 28924; MetaNetX MNXR102635

114. Phosphate transport via ABC system, EC 3.6.3.27
   ATP [cytosol] + H2O [cytosol] + Phosphate [extracellular space] -> ADP [cytosol] + H+ [cytosol] + 2 Phosphate [cytosol]
   Genes: HABNMBOG_00837 and HABNMBOG_00838 and HABNMBOG_00839 and HABNMBOG_00840 and HABNMBOG_00841 and HABNMBOG_00842
   Rhea 24440, 24441; MetaNetX MNXR102870

115. Propanoyl phosphate transport (transport mechanism unknown - evidence from biolog data)
   Propanoyl phosphate [extracellular space] <-> Propanoyl phosphate [cytosol]

116. Diphosphate transport in via ABC system
   ATP [cytosol] + H2O [cytosol] + Diphosphate [extracellular space] -> ADP [cytosol] + H+ [cytosol] + Phosphate [cytosol] + Diphosphate [cytosol]
   Genes: HABNMBOG_00837 and HABNMBOG_00838 and HABNMBOG_00839 and HABNMBOG_00840 and HABNMBOG_00841 and HABNMBOG_00842
   MetaNetX MNXR103111

117. Tripeptide Opp3 transport
   ATP [cytosol] + H2O [cytosol] + Proline-histidine-glutamine tripeptide [extracellular space] -> ADP [cytosol] + H+ [cytosol] + Phosphate [cytosol] + Proline-histidine-glutamine tripeptide [cytosol]
   Genes: HABNMBOG_00129 and HABNMBOG_00130 and HABNMBOG_00131 and HABNMBOG_00132 and HABNMBOG_00133

118. L-proline transport via ABC system
   ATP [cytosol] + H2O [cytosol] + L-Proline [extracellular space] -> ADP [cytosol] + H+ [cytosol] + Phosphate [cytosol] + L-Proline [cytosol]
   Genes: HABNMBOG_00543 or HABNMBOG_01633 or HABNMBOG_01656 or (HABNMBOG_01402 and HABNMBOG_01403)
   Rhea 29815, 29816; MetaNetX MNXR103210

119. Putrescine transport via ABC system, EC 3.6.3.31
   ATP [cytosol] + H2O [cytosol] + Putrescine [extracellular space] -> ADP [cytosol] + H+ [cytosol] + Phosphate [cytosol] + Putrescine [cytosol]
   Genes: HABNMBOG_00575 or HABNMBOG_02101 or HABNMBOG_02543 or (HABNMBOG_00648 and HABNMBOG_00649 and HABNMBOG_00650 and HABNMBOG_00651)
   Rhea 29995, 29996; MetaNetX MNXR103338

120. Agmatine/putrescine antiporter (periplasm)
   Agmatine [periplasm] + Putrescine [cytosol] <-> Agmatine [cytosol] + Putrescine [periplasm]
   MetaNetX MNXR95553

121. Riboflavin transport in via proton symport
   H+ [extracellular space] + Riboflavin C17H20N4O6 [extracellular space] -> H+ [cytosol] + Riboflavin C17H20N4O6 [cytosol]
   Genes: HABNMBOG_01273 or (HABNMBOG_00205 and HABNMBOG_00206 and HABNMBOG_00208)
   MetaNetX MNXR104030

122. L-Rhamnose transport (transport mechanism unknown - evidence from biolog data)
   L-Rhamnose [extracellular space] <-> L-Rhamnose [cytosol]

123. L-rhamnose transport (ATP-dependent)
   ATP [cytosol] + H2O [cytosol] + L-Rhamnose [extracellular space] -> ADP [cytosol] + H+ [cytosol] + Phosphate [cytosol] + L-Rhamnose [cytosol]
   Genes: HABNMBOG_02358 and HABNMBOG_02359
   MetaNetX MNXR104040

124. Salicin transport via PEP:Pyr PTS
   Phosphoenolpyruvate [cytosol] + Salicin [extracellular space] -> Pyruvate [cytosol] + Salicin 6-phosphate [cytosol]
   Genes: HABNMBOG_00052
   MetaNetX MNXR104266

125. Tripeptide transport
   ATP [cytosol] + H2O [cytosol] + Serine-glutamine-glycine tripeptide [extracellular space] -> ADP [cytosol] + H+ [cytosol] + Phosphate [cytosol] + Serine-glutamine-glycine tripeptide [cytosol]
   Genes: HABNMBOG_02151 or (HABNMBOG_00129 and HABNMBOG_00130 and HABNMBOG_00131 and HABNMBOG_00132 and HABNMBOG_00133)

126. L serine reversible transport via proton symport
   H+ [extracellular space] + L-Serine [extracellular space] -> H+ [cytosol] + L-Serine [cytosol]
   Genes: HABNMBOG_01519 or HABNMBOG_02133
   Rhea 28887, 28888; MetaNetX MNXR104352

127. Siderophore Mediated Iron Acquisition: Staphyloferrin A transport via ABC
   ATP [cytosol] + H2O [cytosol] + Iron bound extracellular staphyloferrin B [extracellular space] -> ADP [cytosol] + Fe2+ [cytosol] + H+ [cytosol] + Phosphate [cytosol] + Staphyloferrin B [cytosol]
   Genes: HABNMBOG_01607

128. STFRNBt
   Staphyloferrin B [cytosol] -> Staphyloferrin B [extracellular space]
   Genes: HABNMBOG_00418

129. Siderophore Mediated Iron Acquisition: Staphyloferrin B transport via ABC
   ATP [cytosol] + H2O [cytosol] + Iron bound extracellular staphyloferrin A [extracellular space] -> ADP [cytosol] + Fe2+ [cytosol] + H+ [cytosol] + Phosphate [cytosol] + Staphyloferrin A [cytosol]
   Genes: HABNMBOG_01607

130. Siderophore Mediated Iron Acquisition: Staphyloferrin A export
   ATP [cytosol] + H2O [cytosol] + Staphyloferrin A [cytosol] -> ADP [cytosol] + H+ [cytosol] + Phosphate [cytosol] + Staphyloferrin A [extracellular space]
   Genes: HABNMBOG_01607

131. Sulfate transport in via proton symport
   H+ [extracellular space] + Sulfate [extracellular space] -> H+ [cytosol] + Sulfate [cytosol]
   Genes: HABNMBOG_00517
   Rhea 28574, 28575; MetaNetX MNXR104466

132. Spermidine transport via ABC system, EC 3.6.3.31
   ATP [cytosol] + H2O [cytosol] + Spermidine [extracellular space] -> ADP [cytosol] + H+ [cytosol] + Phosphate [cytosol] + Spermidine [cytosol]
   Genes: HABNMBOG_00575 or HABNMBOG_02101 or HABNMBOG_02543 or (HABNMBOG_00648 and HABNMBOG_00649 and HABNMBOG_00650 and HABNMBOG_00651)
   Rhea 29999, 30000; MetaNetX MNXR104494

133. Sucrose transport via PEP:Pyr PTS
   Phosphoenolpyruvate [cytosol] + Sucrose [extracellular space] -> Pyruvate [cytosol] + Sucrose 6-phosphate [cytosol]
   Genes: HABNMBOG_00052 or HABNMBOG_02109 or (HABNMBOG_00450 and HABNMBOG_00451) or (HABNMBOG_00450 and HABNMBOG_00451 and HABNMBOG_00686)
   MetaNetX MNXR104643

134. Sulfate transport via ABC system, EC 3.6.3.25
   ATP [cytosol] + H2O [cytosol] + Sulfate [extracellular space] -> ADP [cytosol] + H+ [cytosol] + Phosphate [cytosol] + Sulfate [cytosol]
   Genes: HABNMBOG_00234
   Rhea 10192, 10193; MetaNetX MNXR104655

135. Taurine transport via ABC system, EC 3.6.3.36
   ATP [cytosol] + H2O [cytosol] + Taurine [extracellular space] -> ADP [cytosol] + H+ [cytosol] + Phosphate [cytosol] + Taurine [cytosol]
   Genes: HABNMBOG_00863
   Rhea 14613, 14614; MetaNetX MNXR104732

136. Thiamine transport via ABC system
   ATP [cytosol] + H2O [cytosol] + Thiamin [extracellular space] -> ADP [cytosol] + H+ [cytosol] + Phosphate [cytosol] + Thiamin [cytosol]
   Genes: HABNMBOG_00152 or HABNMBOG_00153 or (HABNMBOG_00152 and HABNMBOG_00153)
   MetaNetX MNXR138862

137. Thymine transport inout via proton symport
   H+ [extracellular space] + Thymine [extracellular space] -> H+ [cytosol] + Thymine [cytosol]
   MetaNetX MNXR104830

138. Trehalose transport via PEP:Pyr PTS, EC 2.7.1.69
   Phosphoenolpyruvate [cytosol] + Trehalose [extracellular space] -> Pyruvate [cytosol] + Alpha,alpha'-Trehalose 6-phosphate [cytosol]
   Genes: HABNMBOG_00051 and HABNMBOG_00450 and HABNMBOG_00451
   MetaNetX MNXR104931

139. L tryptophan reversible transport via proton symport
   H+ [extracellular space] + L-Tryptophan [extracellular space] -> H+ [cytosol] + L-Tryptophan [cytosol]
   Genes: HABNMBOG_01519
   Rhea 28879, 28880; MetaNetX MNXR104950

140. Thiosulfate transport via ABC system, EC 3.6.3.25
   ATP [cytosol] + H2O [cytosol] + Thiosulfate [extracellular space] -> ADP [cytosol] + H+ [cytosol] + Phosphate [cytosol] + Thiosulfate [cytosol]
   Genes: HABNMBOG_00234
   Rhea 29871, 29872; MetaNetX MNXR104964

141. Tetradecanoate transport via proton symport
   H+ [periplasm] + Tetradecanoate (n-C14:0) [periplasm] -> H+ [cytosol] + Tetradecanoate (n-C14:0) [cytosol]
   MetaNetX MNXR104971

142. L tyrosine reversible transport via proton symport
   H+ [extracellular space] + L-Tyrosine [extracellular space] -> H+ [cytosol] + L-Tyrosine [cytosol]
   Genes: HABNMBOG_01519
   Rhea 28875, 28876; MetaNetX MNXR105003

143. Uracil transport in via proton symport
   H+ [extracellular space] + Uracil [extracellular space] -> H+ [cytosol] + Uracil [cytosol]
   Genes: HABNMBOG_00964
   Rhea 29239, 29240; MetaNetX MNXR105148

144. L-valine transport via ABC system
   ATP [cytosol] + H2O [cytosol] + L-Valine [extracellular space] -> ADP [cytosol] + H+ [cytosol] + Phosphate [cytosol] + L-Valine [cytosol]
   Genes: HABNMBOG_00497 or HABNMBOG_00543 or HABNMBOG_01656
   Rhea 29803, 29804; MetaNetX MNXR105187

145. L valine reversible transport via proton symport
   H+ [extracellular space] + L-Valine [extracellular space] -> H+ [cytosol] + L-Valine [cytosol]
   Genes: HABNMBOG_00457 or HABNMBOG_00953
   MetaNetX MNXR105188

146. Xanthine transport in via proton symport
   H+ [extracellular space] + Xanthine [extracellular space] -> H+ [cytosol] + Xanthine [cytosol]
   Genes: HABNMBOG_00670
   Rhea 29663, 29664; MetaNetX MNXR105227

147. D-xylose transport via ABC system
   ATP [cytosol] + H2O [cytosol] + D-Xylose [extracellular space] -> ADP [cytosol] + H+ [cytosol] + Phosphate [cytosol] + D-Xylose [cytosol]
   Genes: HABNMBOG_01332 or (HABNMBOG_02358 and HABNMBOG_02361)
   Rhea 29899, 29900; MetaNetX MNXR105268

148. D-xylose transport in via proton symport
   H+ [extracellular space] + D-Xylose [extracellular space] -> H+ [cytosol] + D-Xylose [cytosol]
   Genes: HABNMBOG_01772 or HABNMBOG_02130
   Rhea 28959, 28960; MetaNetX MNXR105271

149. Facilitated diffusion
   Folate [extracellular space] -> Folate [cytosol]
   Genes: HABNMBOG_00205 and HABNMBOG_00206 and HABNMBOG_00208
   MetaNetX MNXR105408

150. L-lactate transport out via proton symport
   H+ [extracellular space] + L-Lactate [cytosol] -> H+ [cytosol] + (S)-Lactate [extracellular space]

151. Acetoin transport via ABC system
   R Acetoin [extracellular space] + ATP [cytosol] + H2O [cytosol] -> R Acetoin [cytosol] + ADP [cytosol] + H+ [cytosol] + Phosphate [cytosol]
   Genes: HABNMBOG_00808 or (HABNMBOG_00712 and HABNMBOG_02593)
   MetaNetX MNXR95424

152. Acetoin efflux  via ABC system
   R Acetoin [cytosol] + ATP [cytosol] + H2O [cytosol] -> R Acetoin [extracellular space] + ADP [cytosol] + H+ [cytosol] + Phosphate [cytosol]
   Genes: HABNMBOG_00712 and HABNMBOG_02593
   MetaNetX MNXR95425

153. Choline transport via ABC system
   ATP [cytosol] + Choline [extracellular space] + H2O [cytosol] -> ADP [cytosol] + Choline [cytosol] + H+ [cytosol] + Phosphate [cytosol]
   Genes: HABNMBOG_01683 or (HABNMBOG_00234 and HABNMBOG_02543) or (HABNMBOG_01553 and HABNMBOG_01554)
   Rhea 38715, 38716; MetaNetX MNXR96691

154. T00114b
   ATP [cytosol] + Choline [cytosol] + H2O [cytosol] -> ADP [cytosol] + Choline [extracellular space] + H+ [cytosol] + Phosphate [cytosol]

155. Cobalt (Co+2) transport via diffusion (extracellular to cytoplasm)
   Co2+ [cytosol] <-> Co2+ [extracellular space]
   Genes: HABNMBOG_00173 or HABNMBOG_01753 or HABNMBOG_01952
   Rhea 28578, 28579; MetaNetX MNXR96821

156. Cobalt transport via ABC system
   ATP [cytosol] + Co2+ [extracellular space] + H2O [cytosol] -> ADP [cytosol] + Co2+ [cytosol] + H+ [cytosol] + Phosphate [cytosol]
   Genes: HABNMBOG_00468 or HABNMBOG_02588 or (HABNMBOG_00205 and HABNMBOG_00206 and HABNMBOG_00208)
   Rhea 32779, 32780; MetaNetX MNXR96862

157. Copper transport via ABC system, EC 3.6.3.4
   ATP [cytosol] + Copper [extracellular space] + H2O [cytosol] -> ADP [cytosol] + Copper [cytosol] + H+ [cytosol] + Phosphate [cytosol]
   Genes: HABNMBOG_02305
   Rhea 10376, 10377; MetaNetX MNXR96952

158. Copper export via ATPase, EC 3.6.3.4
   ATP [cytosol] + Copper [cytosol] + H2O [cytosol] -> ADP [cytosol] + Copper [extracellular space] + H+ [cytosol] + Phosphate [cytosol]
   Genes: HABNMBOG_01051 or HABNMBOG_01538 or (HABNMBOG_01537 and HABNMBOG_01538 and HABNMBOG_01559)
   Rhea 10376, 10377; MetaNetX MNXR96950

159. D-methionine transport via ABC system
   ATP [cytosol] + H2O [cytosol] + D-Methionine [extracellular space] -> ADP [cytosol] + H+ [cytosol] + D-Methionine [cytosol] + Phosphate [cytosol]
   Genes: HABNMBOG_01096 or HABNMBOG_01690 or (HABNMBOG_00155 and HABNMBOG_00156 and HABNMBOG_00157) or (HABNMBOG_00155 and HABNMBOG_00156 and HABNMBOG_00158) or (HABNMBOG_00155 and HABNMBOG_00156 and HABNMBOG_00159) or (HABNMBOG_00155 and HABNMBOG_00156 and HABNMBOG_00160) or (HABNMBOG_01654 and HABNMBOG_01655 and HABNMBOG_01656)
   Rhea 29767, 29768; MetaNetX MNXR101472

160. Methionine antiporter
   H+ [extracellular space] + D-Methionine [cytosol] -> H+ [cytosol] + D-Methionine [extracellular space]

161. Magnesium transport via ABC system, EC 3.6.3.2
   ATP [cytosol] + H2O [cytosol] + Magnesium [extracellular space] -> ADP [cytosol] + H+ [cytosol] + Magnesium [cytosol] + Phosphate [cytosol]
   Genes: HABNMBOG_01753
   Rhea 10260, 10261; MetaNetX MNXR101505

162. Magnesium transport in/out via permease (no H+)
   Magnesium [cytosol] <-> Magnesium [extracellular space]
   Genes: HABNMBOG_00173 or HABNMBOG_00947 or HABNMBOG_01753 or HABNMBOG_01952
   Rhea 29827, 29828; MetaNetX MNXR101507

163. D-ribose transport via ABC system, EC 3.6.3.17
   ATP [cytosol] + H2O [cytosol] + D-Ribose [extracellular space] -> ADP [cytosol] + H+ [cytosol] + Phosphate [cytosol] + D-Ribose [cytosol]
   Genes: HABNMBOG_00912 or HABNMBOG_00923 or HABNMBOG_01332 or HABNMBOG_01765 or (HABNMBOG_00923 and HABNMBOG_01332) or (HABNMBOG_01334 and HABNMBOG_02543) or (HABNMBOG_01356 and HABNMBOG_01766) or (HABNMBOG_00924 and HABNMBOG_00925 and HABNMBOG_00926)
   Rhea 29903, 29904; MetaNetX MNXR104034

164. D ribose transport out via ABC system
   ATP [cytosol] + H2O [cytosol] + D-Ribose [cytosol] -> ADP [cytosol] + H+ [cytosol] + Phosphate [cytosol] + D-Ribose [extracellular space]
   Genes: HABNMBOG_00923 and HABNMBOG_01332
   Rhea 29903, 29904; MetaNetX MNXR104035

165. Zinc transport out via antiport
   H+ [extracellular space] + Potassium [extracellular space] + Zinc [cytosol] -> H+ [cytosol] + Potassium [cytosol] + Zinc [extracellular space]
   Genes: HABNMBOG_00959
   MetaNetX MNXR105279

166. Zinc transport via ABC system, EC 3.6.3.5
   ATP [cytosol] + H2O [cytosol] + Zinc [extracellular space] -> ADP [cytosol] + H+ [cytosol] + Phosphate [cytosol] + Zinc [cytosol]
   Genes: HABNMBOG_00473 or HABNMBOG_01722 or HABNMBOG_02032 or HABNMBOG_02588 or (HABNMBOG_01299 and HABNMBOG_02101) or (HABNMBOG_01006 and HABNMBOG_01007 and HABNMBOG_01008)
   Rhea 29795, 29796; MetaNetX MNXR105281

Subsystem: Transport